Anaplerotic Reactions in Neisseria bacilliformis
Subsystem of Neisseria bacilliformis 914 NLAC 0 29744 674333 (ModelSEED/AGORA2_models), a genome-scale metabolic model of Neisseria bacilliformis. It holds 4 reactions and 4 genes.
The model file names no subsystems; reactions are grouped by the subsystem or pathway that their identifiers have in BiGG, VMH, KEGG or MetaCyc, so a group may be only a fragment of its pathway.

- Isocitrate -> glyoxylate + Succinate in the cytoplasm. Isocitrate lyase (EC 4.1.3.1), encoded by ADE87_RS10030. MetaNetX MNXR31733.
- L-malate + NAD+ -> CO2 + NADH + Pyruvate in the cytoplasm. malic enzyme (NAD) (EC 1.1.1.38), encoded by ADE87_RS05825. MetaNetX MNXR3470.
- L-malate + NADP+ -> CO2 + NADPH + Pyruvate in the cytoplasm. Malic Enzyme (NADP) (EC 1.1.1.40), encoded by ADE87_RS01345. Rhea 18256; KEGG R00216; MetaNetX MNXR101443.
- H2O + Diphosphate -> H+ + 2 phosphate in the cytoplasm. Inorganic Diphosphatase (EC 3.6.1.1), encoded by ADE87_RS00370. Rhea 24579; KEGG R00004; MetaNetX MNXR100808.

Genes: ADE87_RS10030, ADE87_RS05825, ADE87_RS01345, ADE87_RS00370